Model Exported from COBRA Toolbox (emilpaulitz/PCM): MetaCyc:L-histidine biosynthesis
Organism: an organism or community that the file does not name
13 reactions and 8 genes.

reaction | equation | compartment | EC | gene rule | PMID
R01071_EXP_1: 1-(5-phospho-D-ribosyl)-ATP:diphosphate phospho-alpha-D-ribosyl-transferase | Diphosphate, Pyrophosphate + 1-(5-Phospho-D-ribosyl)-ATP + 3.83621 prot_G00396 => Adenosine 5-triphosphate + 6 H+, proton + 5-Phosphoribosyl 1-pyrophosphate | chloroplast | 2.4.2.17 | ATCol_0_1G18360 | -
R01071_REV_EXP_1: 1-(5-phospho-D-ribosyl)-ATP:diphosphate phospho-alpha-D-ribosyl-transferase (reversible) | Adenosine 5-triphosphate + 6 H+, proton + 5-Phosphoribosyl 1-pyrophosphate + 3.83621 prot_G00396 => Diphosphate, Pyrophosphate + 1-(5-Phospho-D-ribosyl)-ATP | chloroplast | 2.4.2.17 | ATCol_0_1G18360 | -
R01071_EXP_2: 1-(5-phospho-D-ribosyl)-ATP:diphosphate phospho-alpha-D-ribosyl-transferase | Diphosphate, Pyrophosphate + 1-(5-Phospho-D-ribosyl)-ATP + 3.81934 prot_G00225 => Adenosine 5-triphosphate + 6 H+, proton + 5-Phosphoribosyl 1-pyrophosphate | chloroplast | 2.4.2.17 | ATCol_0_1G51040 | -
R01071_REV_EXP_2: 1-(5-phospho-D-ribosyl)-ATP:diphosphate phospho-alpha-D-ribosyl-transferase (reversible) | Adenosine 5-triphosphate + 6 H+, proton + 5-Phosphoribosyl 1-pyrophosphate + 3.81934 prot_G00225 => Diphosphate, Pyrophosphate + 1-(5-Phospho-D-ribosyl)-ATP | chloroplast | 2.4.2.17 | ATCol_0_1G51040 | -
R04035: Phosphoribosyl-ATP pyrophosphohydrolase | H2O, water + 1-(5-Phospho-D-ribosyl)-ATP + 0.0140483 prot_G00245 => Diphosphate, Pyrophosphate + 3 H+, proton + Phosphoribosyl-AMP | chloroplast | 3.6.1.31 | ATCol_0_1G37900 | -
R03243: 5-Amino-2-oxopentanoate:2-oxoglutarate aminotransferase | alpha-Ketoglutarate, 2-Oxoglutarate + H+, proton + L-Histidinol phosphate + 0.0254903 prot_G00219 => Glutamate + 3-(Imidazol-4-yl)-2-oxopropyl phosphate | chloroplast | 2.6.1.9 | ATCol_0_1G62920 | -
R03243_REV: 5-Amino-2-oxopentanoate:2-oxoglutarate aminotransferase (reversible) | Glutamate + 3-(Imidazol-4-yl)-2-oxopropyl phosphate + 0.00350287 prot_G00219 => alpha-Ketoglutarate, 2-Oxoglutarate + H+, proton + L-Histidinol phosphate | chloroplast | 2.6.1.9 | ATCol_0_1G62920 | -
R03013: L-histidinol-phosphate phosphohydrolase | H2O, water + L-Histidinol phosphate + 0.00415083 prot_G01089 => Orthophosphate + 2 H+, proton + L-histidinol | chloroplast | 3.1.3.15 | ATCol_0_4G49940 | -
R04037: 1-(5-phospho-D-ribosyl)-AMP 1,6-hydrolase | H2O, water + Phosphoribosyl-AMP + 0.745932 prot_G00245 => 5-(5-Phospho-D-ribosylaminoformimino)-1-(5-phosphoribosyl)-imidazole-4-carboxamide | chloroplast | 3.5.4.19 | ATCol_0_1G37900 | -
R04640: N-(5'-phospho-D-ribosylformimino)-5-amino-1- (5''-phospho-D-ribosyl)-4-imidazolecarboxamide ketol-isomerase; | 5-(5-Phospho-D-ribosylaminoformimino)-1-(5-phosphoribosyl)-imidazole-4-carboxamide + 0.448643 prot_standard => N-(5'-Phospho-D-1'-ribulosylformimino)-5-amino-1-(5''-phospho-D-ribosyl)-4-imidazolecarboxamide | chloroplast | 5.3.1.16 | - | -
R04558: 5-[(5-phospho-1-deoxy-D-ribulos-1-ylamino)methylideneamino]-1-(5-phospho-beta-D-ribosyl)imidazole-4-carboxamide D-erythro-1-(imidazol-4-yl)glycerol 3-phosphate-lyase (L-glutamine-hydrolysing; 5-amino-1-(5-phospho-beta-D-ribosyl)imidazole-4-carboxamide-forming) | Glutamine + N-(5'-Phospho-D-1'-ribulosylformimino)-5-amino-1-(5''-phospho-D-ribosyl)-4-imidazolecarboxamide + 1.81741 prot_G01085 => Glutamate + 3 H+, proton + D-erythro-1-(Imidazol-4-yl)glycerol 3-phosphate + 5-amino-1-(5-phospho-D-ribosyl)imidazole-4-carboxamide | chloroplast | 4.3.2.10 | ATCol_0_4G38250 | -
R03457_EXP_1: D-erythro-1-(Imidazol-4-yl)glycerol 3-phosphate hydro-lyase | D-erythro-1-(Imidazol-4-yl)glycerol 3-phosphate + 0.00676194 prot_G00892 => H2O, water + 3-(Imidazol-4-yl)-2-oxopropyl phosphate | chloroplast | 4.2.1.19 | ATCol_0_3G30800 | -
R03457_EXP_2: D-erythro-1-(Imidazol-4-yl)glycerol 3-phosphate hydro-lyase | D-erythro-1-(Imidazol-4-yl)glycerol 3-phosphate + 0.00680722 prot_G01038 => H2O, water + 3-(Imidazol-4-yl)-2-oxopropyl phosphate | chloroplast | 4.2.1.19 | ATCol_0_4G26410 | -